Rectum.out.p_ctg.gfa.seq.fa.len.circular.fa.058 (ParkinsonLab/ChickenGIT_modeling): peptidoglycan maturation (meso-diaminopimelate containing)
Organism: an organism or community that the file does not name
5 reactions and 2 genes.

- H2O + two linked disacharide pentapeptide murein units (uncrosslinked, middle of chain) ⇌ D-Alanine + two linked disacharide pentapeptide and tetrapeptide murein units (uncrosslinked, middle of chain) in the cytosol. murein D,D-carboxypeptidase (murein5p5p) (periplasm) (EC 3.4.16.4), encoded by Rectum_out_p_ctg_gfa_seq_fa_len_circular_1122158_1120206 or Rectum_out_p_ctg_gfa_seq_fa_len_circular_40775_42778.
- D-Alanine + two disacharide linked murein units, tetrapeptide corsslinked tetrapeptide (A2pm->D-ala) (middle of chain) → H2O + two disacharide linked murein units, pentapeptide crosslinked tetrapeptide (A2pm->D-ala) (middle of chain) in the cytosol. murein D,D-carboxypeptidase (murein5px4p) (periplasm) (EC 3.4.16.4), encoded by Rectum_out_p_ctg_gfa_seq_fa_len_circular_1122158_1120206 or Rectum_out_p_ctg_gfa_seq_fa_len_circular_40775_42778.
- D-Alanine + three disacharide linked murein units (tetrapeptide crosslinked tetrapeptide (A2pm->D-ala) & tetrapeptide corsslinked tetrapeptide (A2pm->D-ala)) (middle of chain) → H2O + three disacharide linked murein units (pentapeptide crosslinked tetrapeptide (A2pm->D-ala) tetrapeptide corsslinked tetrapeptide (A2pm->D-ala)) (middle of chain) in the cytosol. murein D,D-carboxypeptidase (murein5px4px4p) (periplasm) (EC 3.4.16.4), encoded by Rectum_out_p_ctg_gfa_seq_fa_len_circular_1122158_1120206 or Rectum_out_p_ctg_gfa_seq_fa_len_circular_40775_42778.
- H2O + two linked disacharide pentapeptide and tetrapeptide murein units (uncrosslinked, middle of chain) ⇌ D-Alanine + two linked disacharide tetrapeptide murein units (uncrosslinked, middle of chain) in the cytosol. murein D,D-carboxypeptidase (murein5p4p) (periplasm) (EC 3.4.16.4), encoded by Rectum_out_p_ctg_gfa_seq_fa_len_circular_1122158_1120206 or Rectum_out_p_ctg_gfa_seq_fa_len_circular_40775_42778.
- H2O + two linked disacharide pentapeptide and tripeptide murein units (uncrosslinked, middle of chain) ⇌ D-Alanine + two linked disacharide tetrapeptide and tripeptide murein units (uncrosslinked, middle of chain) in the cytosol. murein D,D-carboxypeptidase (murein5p3p) (periplasm) (EC 3.4.16.4), encoded by Rectum_out_p_ctg_gfa_seq_fa_len_circular_1122158_1120206 or Rectum_out_p_ctg_gfa_seq_fa_len_circular_40775_42778.

Genes: Rectum_out_p_ctg_gfa_seq_fa_len_circular_1122158_1120206, Rectum_out_p_ctg_gfa_seq_fa_len_circular_40775_42778